Reactions with no subsystem in an organism or community that the file does not name (part 4 of 5)
Subsystem of Rpom_05 (C-CoMP-STC/rpom-fba), a genome-scale metabolic model of an organism or community that the file does not name. It holds 1054 reactions and 539 genes.

- NADP+ + H2O -> NAD+ + phosphate in the cytosol. NADP phosphatase (EC 3.1.3.1, 3.1.3.2), encoded by SPO0260 or surE.
- betaine aldehyde hydrate <-> betaine aldehyde + H2O in the cytosol. RXN-6268, no gene assigned.
- 1D-myo-inositol 2-monophosphate + H2O -> myo-inositol + phosphate in the cytosol. RXN-10949 (EC 3.1.3.25), encoded by SPO3012.
- 4-imidazolone-5-propanoate + H2O -> formyl-L-isoglutamine in the cytosol. rxn11596, no gene assigned.
- formyl-L-isoglutamine + H2O -> L-isoglutamine + formate in the cytosol. RXN-7592, no gene assigned.
- 4-oxoglutaramate + H2O -> 2-oxoglutarate + ammonium in the cytosol. rxn00201, no gene assigned.
- isobutanol + NAD+ <-> isobutanal + NADH + H+ in the cytosol. RXN-7657 (EC 1.1.1.1), encoded by SPO1889 or SPO3399.
- 3-methylbutanol + NAD+ <-> 3-methylbutanal + NADH + H+ in the cytosol. 3-Methylbutanol:NAD(P) oxidoreductase (EC 1.1.1.1), encoded by SPO1889 or SPO3399.
- 2-methylbutanol + NAD+ <-> 2-methylbutanal + NADH + H+ in the cytosol. RXN-7694 (EC 1.1.1.1), encoded by SPO1889 or SPO3399.
- methionol + NAD+ <-> 3-(methylsulfanyl)propanal + NADH + H+ in the cytosol. RXN-7706 (EC 1.1.1.1), encoded by SPO1889 or SPO3399.
- histidinol + 2 NAD+ + H2O -> L-histidine + 2 NADH + 3 H+ in the cytosol. L-Histidinol:NAD+ oxidoreductase (EC 1.1.1.23), encoded by hisD or hisD or hisD.
- 6-amino-2-oxohexanoate -> 1-piperideine-2-carboxylate + H+ + H2O in the cytosol. 6-Amino-2-oxohexanoate cyclation, no gene assigned.
- 6-amino-2-oxohexanoate + hydrogen peroxide -> 5-aminopentanoate + CO2 + H2O in the cytosol. RXN-8243, no gene assigned.
- ethylphosphate + H2O -> ethanol + phosphate in the cytosol. RXN-8748 (EC 3.1.3.1), encoded by SPO0260.
- ethanol + hydrogen peroxide -> acetaldehyde + 2 H2O in the cytosol. RXN66-1 (EC 1.11.1.6), encoded by katG.
- (5R)-5-benzyl-hydantoin <-> (5S)-5-benzyl-hydantoin in the cytosol. RXN-9387 (EC 5.1.99.5), encoded by SPOA0295.
- an (11Z)-3-oxooctadec-11-enoyl-[acp] + NADPH + H+ -> a (3R,11Z)-3-hydroxyoctadec-11-enoyl-[acp] + NADP+ in the cytosol. 3-oxo-cis-vaccenoyl-[acyl-carrier protein] reductase (EC 1.1.1.100), encoded by fabG.
- a (3R,11Z)-3-hydroxyoctadec-11-enoyl-[acp] -> a (2E,11Z)-octadeca-2,11-dienoyl-[acp] + H2O in the cytosol. 3-hydroxy-cis-vaccenoyl-[acyl-carrier protein] dehydratase (EC 4.2.1.59), encoded by fabA.
- NADH + H+ + a (2E,11Z)-octadeca-2,11-dienoyl-[acp] -> a cis-vaccenoyl-[acp] + NAD+ in the cytosol. RXN-9558 (EC 1.3.1.9), encoded by fabI or fabI or SPOA0439.
- ammonium [periplasm] <-> ammonium [cytosol]. Ammonia transport via diffusion, encoded by SPO3723 or SPO2093.
- NADH + a (2E)-octadec-2-enoyl-[acp] + H+ -> NAD+ + a stearoyl-[acp] in the cytosol. rxn07579 (EC 1.3.1.9), encoded by fabI or fabI or SPOA0439.
- (2R)-2-chloro-2,5-dihydro-5-oxofuran-2-acetate -> protoanemonin + CO2 + chloride in the cytosol. RXN-9869, no gene assigned.
- (2R)-2-chloro-2,5-dihydro-5-oxofuran-2-acetate <-> 3-chloro-cis,cis-muconate + H+ in the cytosol. 2-Chloro-2,5-dihydro-5-oxofuran-2-acetate lyase (decyclizing) (EC 5.5.1.7), no gene assigned.
- (2R)-2-chloro-2,5-dihydro-5-oxofuran-2-acetate -> cis-dienelactone + chloride + H+ in the cytosol. rxn06711, no gene assigned.
- 4-chlorosalicylate + NADH + oxygen + 2 H+ -> CO2 + 4-chlorocatechol + NAD+ + H2O in the cytosol. 4-chlorosalicylate hydroxylase (EC 1.14.13.1), encoded by SPO2510.
- 4-chlorocatechol + oxygen -> 3-chloro-cis,cis-muconate + 2 H+ in the cytosol. rxn02969 (EC 1.13.11.-), no gene assigned.
- (2R)-2-chloro-2,5-dihydro-5-oxofuran-2-acetate + H2O -> chloride + 2-maleylacetate + 2 H+ in the cytosol. RXN-9913, no gene assigned.
- 3-hydroxy-cis,cis-muconate <-> 2-maleylacetate in the cytosol. rxn02746, no gene assigned.
- 5-chlorosalicylate + NADH + oxygen + 2 H+ -> CO2 + 4-chlorocatechol + NAD+ + H2O in the cytosol. 5-chlorosalicylate 1-monooxygenase (EC 1.14.13.1), encoded by SPO2510.
- xanthosine + H2O -> D-ribofuranose + xanthine in the cytosol. Xanthosine ribohydrolase (EC 3.2.2.1), encoded by SPO2470.
- D-ribofuranose + ATP -> ADP + H+ + D-ribose 5-phosphate in the cytosol. ATP:D-ribose 5-phosphotransferase (EC 2.7.1.15), encoded by SPO0013.
- NADH + H2O <-> reduced beta-nicotinamide D-ribonucleotide + AMP + 2 H+ in the cytosol. RXN0-4401 (EC 3.6.1.22), encoded by nudC.
- DL-allothreonine -> acetaldehyde + glycine in the cytosol. RXN0-5234 (EC 4.1.2.-), encoded by SPO2940 or SPO3529 or SPO1572.
- 2 GTP -> cyclic di-3',5'-guanylate + 2 diphosphate in the cytosol. rxn07846 (EC 2.7.7.65), encoded by SPO2747 or SPO0533 or SPO1173.
- 1D-myo-inositol 1-monophosphate + H2O -> myo-inositol + phosphate in the cytosol. myo-Inositol 1-phosphate phosphahydrolase (EC 3.1.3.25), encoded by SPO3012.
- GTP + H2O -> GDP + H+ + phosphate in the cytosol. GTP phosphohydrolase (vesicle-releasing) (EC 3.6.5.1, 3.6.5.2, 3.6.5.3, 3.6.5.4, 3.6.5.5, 3.6.5.6), encoded by rsgA.
- hydrogen cyanide + a sulfurated -> thiocyanate + H+ + an unsulfurated in the cytosol. RXN0-6359 (EC 2.8.1.1), encoded by sseA or SPO1432.
- cis-vaccenate [periplasm] + ATP [cytosol] + CoA [cytosol] + H+ [periplasm] -> AMP [cytosol] + cis-vaccenoyl-CoA [cytosol] + diphosphate [cytosol] + H+ [cytosol]. RXN0-7238 (EC 6.2.1.3), encoded by SPO2697 or SPOA0287 or SPO0778.
- oleate [periplasm] + ATP [cytosol] + CoA [cytosol] + H+ [periplasm] -> AMP [cytosol] + oleoyl-CoA [cytosol] + diphosphate [cytosol] + H+ [cytosol]. RXN0-7239 (EC 6.2.1.3), encoded by SPO2697 or SPOA0287 or SPO0778.
- oleoyl-CoA + H2O -> H+ + oleate + CoA in the cytosol. acyl-coa thiolase (c18:1(c9)), no gene assigned.
- palmitoleate [periplasm] + ATP [cytosol] + CoA [cytosol] + H+ [periplasm] -> AMP [cytosol] + palmitoleoyl-CoA [cytosol] + diphosphate [cytosol] + H+ [cytosol]. RXN0-7248 (EC 6.2.1.3), encoded by SPO2697 or SPOA0287 or SPO0778.
- 4-tyrosol + NAD+ <-> (4-hydroxyphenyl)acetaldehyde + NADH + H+ in the cytosol. 4-Hydroxyphenylethanol:NAD+ oxidoreductase (EC 1.1.1.1), encoded by SPO1889 or SPO3399.
- NADPH + a (2E)-octadec-2-enoyl-[acp] + H+ -> NADP+ + a stearoyl-[acp] in the cytosol. Enoyl-[acyl-carrier-protein] reductase [NADH] (EC 2.3.1.86), no gene assigned.
- phytol + NAD+ <-> phytenal + NADH + H+ in the cytosol. phytol dehydrogenase (EC 1.1.1.1), encoded by SPO1889 or SPO3399.
- phytenate + ATP + CoA -> AMP + phytenoyl-CoA + diphosphate in the cytosol. phytenoyl-CoA synthetase (EC 6.2.1.3), encoded by SPO2697 or SPOA0287 or SPO0778.
- (3R,5S)-3-hydroxy-1-pyrroline-5-carboxylate + NADH + 2 H+ -> trans-4-hydroxy-L-proline + NAD+ in the cytosol. RXN66-546-4-HYDROXY-L-PROLINE/NAD//PYRROLINE-HYDROXY-CARBOXYLATE/NADH/PROTON.67., encoded by SPO0165 or proC.
- trans-4-hydroxy-L-proline <-> (4R)-4-hydroxy-D-proline in the cytosol. trans-4-Hydroxy-L-proline 2-epimerase, encoded by SPOA0266.
- NADPH + 2 H+ + (3R,5S)-3-hydroxy-1-pyrroline-5-carboxylate -> trans-4-hydroxy-L-proline + NADP+ in the cytosol. RXN66-546-4-HYDROXY-L-PROLINE/NADP//PYRROLINE-HYDROXY-CARBOXYLATE/NADPH/PROTON.69., encoded by SPO0165 or proC.
- 3-[(3'-methylsulfanyl)propyl]malate + NAD+ -> CO2 + 6-(methylsulfanyl)-2-oxohexanoate + NADH in the cytosol. 3-(3'-methylthio)propylmalate oxidoreductase (decarboxylating) (EC 1.1.1.85), encoded by leuB.
- 3-[(4'-methylsulfanyl)butyl]malate + NAD+ -> CO2 + 7-(methylsulfanyl)-2-oxoheptanoate + NADH in the cytosol. 3-(4'-methylthio)butylmalate oxidoreductase (decarboxylating) (EC 1.1.1.85), encoded by leuB.
- 3-[(5'-methylsulfanyl)pentyl]malate + NAD+ -> CO2 + 8-(methylsulfanyl)-2-oxooctanoate + NADH in the cytosol. 3-(5'-methylthio)pentylmalate oxidoreductase (decarboxylating) (EC 1.1.1.85), encoded by leuB.
- 3-[(6'-methylsulfanyl)hexyl]malate + NAD+ -> CO2 + 9-(methylsulfanyl)-2-oxononanoate + NADH in the cytosol. 3-(6'-methylthio)hexylmalate oxidoreductase (decarboxylating) (EC 1.1.1.85), encoded by leuB.
- 3-[(7'-methylsulfanyl)heptyl]malate + NAD+ -> CO2 + 10-(methylsulfanyl)-2-oxodecanoate + NADH in the cytosol. 3-(7'-methylthio)heptylmalate oxidoreductase (decarboxylating) (EC 1.1.1.85), encoded by leuB.
- salicylate + NADH + oxygen + 2 H+ -> CO2 + catechol + NAD+ + H2O in the cytosol. salicylate,NADH:oxygen oxidoreductase (1-hydroxylating, (EC 1.14.13.1), encoded by SPO2510.
- selenate [extracellular space] <-> selenate [periplasm]. Selenate transport via diffusion (extracellular to periplasm), no gene assigned.
- selenite [extracellular space] <-> selenite [periplasm]. Selenite transport via diffusion (extracellular to periplasm), no gene assigned.
- sulfate [extracellular space] <-> sulfate [periplasm]. Sulfate transport via diffusion (extracellular to periplasm), no gene assigned.
- sulfate [periplasm] -> sulfate [cytosol]. TRANS-RXN1G48-1, no gene assigned.
- spermidine [extracellular space] <-> spermidine [periplasm]. SPERMIDINEtex, no gene assigned.
- spermidine [periplasm] + ATP [cytosol] + H2O [cytosol] -> spermidine [cytosol] + ADP [cytosol] + H+ [cytosol] + phosphate [cytosol]. Spermidine-ABC transport (EC 7.6.2.11), encoded by SPO3466 and SPO3467 and SPO3468 and SPO3469.
- NADP+ + succinate semialdehyde + H2O -> NADPH + 2 H+ + succinate in the cytosol. Succinate-semialdehyde:NADP+ oxidoreductase (EC 1.2.1.79), no gene assigned.
- succinate [extracellular space] <-> succinate [periplasm]. SUCtex, no gene assigned.
- sulfite [extracellular space] <-> sulfite [periplasm]. SULFITEtex, no gene assigned.
- thiamine [extracellular space] <-> thiamine [periplasm]. Thiamine transport via diffusion (extracellular to periplasm), no gene assigned.
- thiamine [periplasm] + ATP [cytosol] + H2O [cytosol] -> thiamine [cytosol] + ADP [cytosol] + H+ [cytosol] + phosphate [cytosol]. Thiamin-ABC transport, no gene assigned.
- L-threonine -> 2-oxobutanoate + ammonium in the cytosol. L-threonine ammonia-lyase (EC 4.3.1.19), encoded by eutB or ilvA.
- L-2-amino-3-oxobutanoate + H+ -> aminoacetone + CO2 in the cytosol. L-2-amino-3-oxobutanoate decarboxylation (spontaneous), no gene assigned.
- L-alanine [periplasm] + Na+ [periplasm] -> Na+ [cytosol] + L-alanine [cytosol]. Sodium-alaninie symporter, encoded by SPO2370.
- Na+ [periplasm] -> Na+ [cytosol]. sodium transport via diffusion (extracellular to periplasm), encoded by SPO0030.
- glycine betaine [periplasm] + ATP [cytosol] + H2O [cytosol] -> ADP [cytosol] + glycine betaine [cytosol] + H+ [cytosol] + phosphate [cytosol]. Betaine-ABC transport, no gene assigned.
- biotin [periplasm] -> biotin [cytosol]. TRANS-RXN0-240.cp, encoded by SPO3339 or SPO2302.
- NADH [cytosol] + NADP+ [cytosol] + H+ [periplasm] -> NADPH [cytosol] + NAD+ [cytosol] + H+ [cytosol]. TRANS-RXN0-277.cp (EC 1.6.1.5), no gene assigned.
- phosphate [periplasm] <-> phosphate [cytosol]. phosphate transport via diffusion (extracellular to periplasm), encoded by SPO0967.
- L-lysine [periplasm] -> L-lysine [cytosol]. L-lysine transport via diffusion (extracellular to periplasm), encoded by SPO1079.
- octanoate [periplasm] + ATP [cytosol] + CoA [cytosol] + H+ [periplasm] -> AMP [cytosol] + octanoyl-CoA [cytosol] + diphosphate [cytosol] + H+ [cytosol]. TRANS-RXN0-623-CPD-195/ATP/CO-A/PROTON//CPD-196/AMP/PPI/PROTON.48., encoded by SPO2697 or SPOA0287 or SPO0778.
- decanoate [periplasm] + ATP [cytosol] + CoA [cytosol] + H+ [periplasm] -> AMP [cytosol] + decanoyl-CoA [cytosol] + diphosphate [cytosol] + H+ [cytosol]. TRANS-RXN0-623-CPD-3617/ATP/CO-A/PROTON//CPD-10267/AMP/PPI/PROTON.51., encoded by SPO2697 or SPOA0287 or SPO0778.
- laurate [periplasm] + ATP [cytosol] + CoA [cytosol] + H+ [periplasm] -> AMP [cytosol] + lauroyl-CoA [cytosol] + diphosphate [cytosol] + H+ [cytosol]. TRANS-RXN0-623-DODECANOATE/ATP/CO-A/PROTON//LAUROYLCOA-CPD/AMP/PPI/PROTON.59., encoded by SPO2697 or SPOA0287 or SPO0778.
- palmitate [periplasm] + ATP [cytosol] + CoA [cytosol] + H+ [periplasm] -> AMP [cytosol] + palmitoyl-CoA [cytosol] + diphosphate [cytosol] + H+ [cytosol]. TRANS-RXN0-623-PALMITATE/ATP/CO-A/PROTON//PALMITYL-COA/AMP/PPI/PROTON.55., encoded by SPO2697 or SPOA0287 or SPO0778.
- palmitoyl-CoA + H2O -> H+ + palmitate + CoA in the cytosol. Palmitoyl-CoA hydrolase, no gene assigned.
- stearate [periplasm] + ATP [cytosol] + CoA [cytosol] + H+ [periplasm] -> AMP [cytosol] + diphosphate [cytosol] + H+ [cytosol] + stearoyl-CoA [cytosol]. TRANS-RXN0-623-STEARIC_ACID/ATP/CO-A/PROTON//STEAROYL-COA/AMP/PPI/PROTON.58., encoded by SPO2697 or SPOA0287 or SPO0778.
- stearoyl-CoA + H2O -> H+ + stearate + CoA in the cytosol. fatty-acid-CoA thioesterase (octadecanoate), no gene assigned.
- PPPi [periplasm] -> triphosphate [cytosol]. TRANS-RXN1G48-19-P3I//P3I.9., no gene assigned.
- NADPH + H+ + tartronate semialdehyde -> (R)-glycerate + NADP+ in the cytosol. TSA-REDUCT-RXN-GLYCERATE/NADP//TARTRONATE-S-ALD/NADPH/PROTON.46., encoded by SPO2560.
- [] [extracellular space] <-> [] [periplasm]. Tungstate transport via diffusion (extracellular to periplasm), no gene assigned.
- (3R)-3-hydroxybutanoyl-CoA -> H+ + CoA + PHB monomer ((3R)-3-hydroxybutanoyl) in the cytosol. PHB synthesis from (3R)-3-hydroxybutanoyl-CoA, no gene assigned.
- H2O + PHB monomer ((3R)-3-hydroxybutanoyl) -> (R)-3-hydroxybutanoate in the cytosol. PHB degradation to (3R)-3-hydroxybutanoyl, no gene assigned.
- (R)-3-hydroxybutanoate [periplasm] + H+ [extracellular space] <-> (R)-3-hydroxybutanoate [cytosol] + H+ [cytosol]. CPD-335tpp, encoded by SPO2571 and SPO2572 and SPO2573.
- 10.1906 PHB monomer ((3R)-3-hydroxybutanoyl) -> PHB-STORAGE in the cytosol. PHB-STORAGE-RXN, no gene assigned.
- 0.013894 Two disacharide linked murein units, pentapeptide crosslinked tetrapeptide (A2pm->D-ala) (middle of chain) [periplasm] -> MUREIN [cytosol]. MUREIN-RXN, no gene assigned.
- azelate [extracellular space] <-> azelate [periplasm]. CPD0-1265tex, no gene assigned.
- azelate [periplasm] + ATP [cytosol] + H2O [cytosol] -> azelate [cytosol] + ADP [cytosol] + phosphate [cytosol] + H+ [cytosol]. CPD0-1265tpp, encoded by SPO1514.
- (R)-3-hydroxybutanoate [extracellular space] <-> (R)-3-hydroxybutanoate [periplasm]. CPD-335tex, no gene assigned.
- carnitine [extracellular space] <-> carnitine [periplasm]. CARNITINEtex, no gene assigned.
- carnitine [periplasm] + ATP [cytosol] + H2O [cytosol] -> L-carnitine [cytosol] + ADP [cytosol] + phosphate [cytosol] + H+ [cytosol]. CARNITINEtpp, encoded by SPO2995 and SPO2996 and SPO2997 and SPO2998.
- ATP + L-carnitine + CoA -> AMP + L-carnitinyl-CoA + diphosphate in the cytosol. LCARNCOALIG-RXN (EC 6.2.1.48), no gene assigned.
- choline [extracellular space] <-> choline [periplasm]. CHOLINEtex, no gene assigned.
- H+ [extracellular space] + choline [periplasm] <-> H+ [cytosol] + choline [cytosol]. CHOLINEtpp, encoded by SPO1087.
- citrate [extracellular space] <-> citrate [periplasm]. Citrate transport via diffusion (extracellular to periplasm), no gene assigned.
- citrate [periplasm] <-> citrate [cytosol]. CITtpp, encoded by SPO0184 and SPO0185 and SPO0186.
- citrate -> acetate + oxaloacetate in the cytosol. Citrate oxaloacetate-lyase ((pro-3S)-CH2COO- -->acetate) (EC 4.1.3.6), encoded by SPO1565 or SPO0352.
- L-cysteate [extracellular space] <-> L-cysteate [periplasm]. L-CYSTEATEtex, no gene assigned.
- L-cysteate [periplasm] + ATP [cytosol] + H2O [cytosol] -> L-cysteate [cytosol] + ADP [cytosol] + phosphate [cytosol] + H+ [cytosol]. L-CYSTEATEtpp, encoded by SPO3039 and SPO3040 and SPO3041 and SPO3042 and SPO3043.
- DHPS [extracellular space] <-> DHPS [periplasm]. CPD-12693tex, no gene assigned.
- DHPS [periplasm] + H+ [extracellular space] <-> DHPS [cytosol] + H+ [cytosol]. CPD-12693tpp, encoded by SPO0591 and SPO0592 and SPO0593.
- DHPS + NADP+ -> 1-hydroxy-2-oxo-3-sulfopropane + NADPH + H+ in the cytosol. (S)-sulfopropanediol 2-dehydrogenase, encoded by SPO0595.
- 1-hydroxy-2-oxo-3-sulfopropane + NADH + H+ -> (R)-2,3-dihydroxypropane 1-sulfonate + NAD+ in the cytosol. (R)-sulfopropanediol 2-dehydrogenase, encoded by SPO0596.
- (R)-2,3-dihydroxypropane 1-sulfonate + 2 NAD+ + H2O -> (2R)-3-sulfolactate + 2 NADH + 3 H+ in the cytosol. (R)-2,3-dihydroxypropane-1-sulfonate:NAD+ 3-oxidoreductase, encoded by hisD.
- (2R)-3-sulfolactate + NAD+ -> 3-sulfopyruvate + NADH + H+ in the cytosol. sulfolactate dehydrogenase, encoded by SPO0598.
- H+ + 3-sulfopyruvate -> sulfoacetaldehyde + CO2 in the cytosol. sulfopyruvate carboxy-lyase, no gene assigned.
- H+ + 3-sulfopyruvate + NADH -> (2R)-3-sulfolactate + NAD+ in the cytosol. (2R)-3-sulfolactate dehydrogenase (NAD+), encoded by SPO3187.
- dimethylsulfoniopropanoate [extracellular space] <-> dimethylsulfoniopropanoate [periplasm]. SS-DIMETHYL-BETA-PROPIOTHETINtex, no gene assigned.
- H+ [extracellular space] + dimethylsulfoniopropanoate [periplasm] <-> H+ [cytosol] + dimethylsulfoniopropanoate [cytosol]. SS-DIMETHYL-BETA-PROPIOTHETINtpp, encoded by SPO3186.
- fumarate [extracellular space] <-> fumarate [periplasm]. Fumarate transport via diffusion (extracellular to periplasm), no gene assigned.
- malate [extracellular space] <-> (S)-malate [periplasm]. Malate transport via diffusion (extracellular to periplasm), no gene assigned.
- (S)-malate [periplasm] + H+ [extracellular space] <-> (S)-malate [cytosol] + H+ [cytosol]. Malate transport via diffusion (periplasm to cytosol), encoded by SPO2626 and SPO2627 and SPO2628 and SPO2629 and SPO2630.
- L-malic semialdehyde + NADP+ + H2O <-> (S)-malate + NADPH + 2 H+ in the cytosol. RXN-6002, encoded by SPOA0243 or SPOA0260.
- D-glucopyranose [extracellular space] <-> D-glucopyranose [periplasm]. Glucose transport via diffusion (extracellular to periplasm), no gene assigned.
- ATP [cytosol] + D-glucopyranose [periplasm] + H2O [cytosol] -> ADP [cytosol] + D-glucopyranose [cytosol] + H+ [cytosol] + phosphate [cytosol]. GLCtpp, encoded by xylF and SPO0862 and SPO0863.
- D-glucopyranose <-> keto-D-fructose in the cytosol. xylose isomerase (EC 5.3.1.5), encoded by xylA.
- keto-D-fructose -> beta-D-fructofuranose in the cytosol. RXN-14515, no gene assigned.
- D-xylopyranose [extracellular space] <-> D-xylopyranose [periplasm]. XYLOSEtex, no gene assigned.
- ATP [cytosol] + D-xylopyranose [periplasm] + H2O [cytosol] -> ADP [cytosol] + D-xylopyranose [cytosol] + H+ [cytosol] + phosphate [cytosol]. XYLOSEtpp, encoded by xylF and SPO0862 and SPO0863.
- glycerol [extracellular space] <-> glycerol [periplasm]. GLYCEROLtex, no gene assigned.
- glycerol [periplasm] + ATP [cytosol] + H2O [cytosol] -> glycerol [cytosol] + ADP [cytosol] + phosphate [cytosol] + H+ [cytosol]. GLYCEROLtpp, encoded by SPO0608 and SPO0609 and SPO0610 and SPO0611 and SPO0612.
- glycerol 3-phosphate [extracellular space] <-> sn-glycerol 3-phosphate [periplasm]. GLYCEROL-3Ptex, no gene assigned.
- sn-glycerol 3-phosphate [periplasm] + H+ [periplasm] -> sn-glycerol 3-phosphate [cytosol] + H+ [cytosol]. TRANS-RXN1G48-8, no gene assigned.
- sn-glycerol 3-phosphate [periplasm] + ATP [cytosol] + H2O [cytosol] -> sn-glycerol 3-phosphate [cytosol] + ADP [cytosol] + phosphate [cytosol] + H+ [cytosol]. GLYCEROL-3Ptpp, encoded by SPO0237 and ugpE and ugpA and ugpB.
- isethionate [extracellular space] <-> isethionate [periplasm]. CPD-3745tex, no gene assigned.
- isethionate [periplasm] + H+ [extracellular space] <-> isethionate [cytosol] + H+ [cytosol]. CPD-3745tpp, encoded by SPO2356 and SPO2357 and SPO2358.
- isethionate + NADPH + oxygen + H+ -> NADP+ + sulfoacetaldehyde + 2 H2O in the cytosol. isethionate dehydrogenase, encoded by SPO2359.
- N-acetyl-D-glucosamine [extracellular space] <-> N-acetyl-D-glucosamine [periplasm]. N-ACETYL-D-GLUCOSAMINEtex, no gene assigned.
- N-acetyl-D-glucosamine [periplasm] + ATP [cytosol] + H2O [cytosol] -> N-acetyl-D-glucosamine [cytosol] + ADP [cytosol] + phosphate [cytosol] + H+ [cytosol]. N-ACETYL-D-GLUCOSAMINEtpp, encoded by SPO1835 and SPO1836 and SPO1837 and SPO1838 and SPO1839.
- cadaverine [extracellular space] <-> cadaverine [periplasm]. CADAVERINEtex, no gene assigned.
- cadaverine [periplasm] + ATP [cytosol] + H2O [cytosol] -> cadaverine [cytosol] + ADP [cytosol] + phosphate [cytosol] + H+ [cytosol]. CADAVERINEtpp, encoded by SPO3466 and SPO3467 and SPO3468 and SPO3469.
- putrescine [extracellular space] <-> putrescine [periplasm]. PUTRESCINEtex, no gene assigned.
- putrescine [periplasm] + ATP [cytosol] + H2O [cytosol] -> putrescine [cytosol] + ADP [cytosol] + phosphate [cytosol] + H+ [cytosol]. PUTRESCINEtpp, encoded by SPO3466 and SPO3467 and SPO3468 and SPO3469.
- taurine [extracellular space] <-> taurine [periplasm]. TAURINEtex, no gene assigned.
- taurine [periplasm] + ATP [cytosol] + H2O [cytosol] -> taurine [cytosol] + ADP [cytosol] + phosphate [cytosol] + H+ [cytosol]. TAURINEtpp, encoded by SPO0674 and SPO0675 and SPO0676.
- thymidine [extracellular space] <-> thymidine [periplasm]. THYMIDINEtex, no gene assigned.
- thymidine [periplasm] + ATP [cytosol] + H2O [cytosol] -> thymidine [cytosol] + ADP [cytosol] + phosphate [cytosol] + H+ [cytosol]. THYMIDINEtpp, encoded by SPO0376 and SPO0377 and SPO0378 and SPO0379.
- trimethylamine N-oxide [extracellular space] <-> trimethylamine N-oxide [periplasm]. TRIMETHYLAMINE-N-Otex, no gene assigned.
- trimethylamine N-oxide [periplasm] + ATP [cytosol] + H2O [cytosol] -> trimethylamine N-oxide [cytosol] + ADP [cytosol] + phosphate [cytosol] + H+ [cytosol]. TRIMETHYLAMINE-N-Otpp, encoded by SPO1548 and SPO1549 and SPO1550.
- trimethylamine N-oxide + H+ -> dimethylamine + formaldehyde in the cytosol. Trimethylamine-N-oxide formaldehyde-lyase, encoded by tdm.
- L-glutamine [extracellular space] <-> L-glutamine [periplasm]. L-glutamine transport via diffusion (extracellular to periplasm), no gene assigned.
- L-glutamine [periplasm] + ATP [cytosol] + H2O [cytosol] -> L-glutamine [cytosol] + ADP [cytosol] + phosphate [cytosol] + H+ [cytosol]. L-Glutamine-ABC transport, encoded by SPO0519 and SPO0520 and SPO0521 and SPO0522.
- ATP + L-glutamine + L-aspartate + H2O -> L-asparagine + AMP + L-glutamate + diphosphate + H+ in the cytosol. L-aspartate:L-glutamine amido-ligase (AMP-forming), no gene assigned.
- L-asparagine + H2O -> L-aspartate + ammonium in the cytosol. L-Asparagine amidohydrolase, encoded by SPO3349.
- L-aspartate -> D-aspartate in the cytosol. L-Aspartate racemase (EC 5.1.1.13), encoded by SPO2662 or SPOA0062.
- O-ureido-L-homoserine + ATP + L-aspartate -> canavaninosuccinate + AMP + diphosphate + H+ in the cytosol. RXN-10 (EC 6.3.4.5), encoded by SPO0018.
- L-asparagine <-> D-asparagine in the cytosol. RXN-20896, encoded by SPO2662 or SPOA0062.
- L-glutamine <-> D-glutamine in the cytosol. L-Glutamine racemase, encoded by SPO2662 or SPOA0062.
- L-aspartate [extracellular space] <-> L-aspartate [periplasm]. L-ASPARTATEtex, no gene assigned.
- L-aspartate [periplasm] + ATP [cytosol] + H2O [cytosol] -> L-aspartate [cytosol] + ADP [cytosol] + phosphate [cytosol] + H+ [cytosol]. L-Aspartate-ABC transport, encoded by SPO0519 and SPO0520 and SPO0521 and SPO0522.
- L-asparagine [extracellular space] <-> L-asparagine [periplasm]. L-asparagine transport via diffusion (extracellular to periplasm), no gene assigned.
- L-asparagine [periplasm] + ATP [cytosol] + H2O [cytosol] -> L-asparagine [cytosol] + ADP [cytosol] + phosphate [cytosol] + H+ [cytosol]. RXN1RHL-12, encoded by SPO0519 and SPO0520 and SPO0521 and SPO0522.
- L-valine [extracellular space] <-> L-valine [periplasm]. L-valine transport via diffusion (extracellular to periplasm), no gene assigned.
- H+ [periplasm] + L-valine [periplasm] -> H+ [cytosol] + L-valine [cytosol]. TRANS-RXN1G48-9-VAL/PROTON//VAL/PROTON.23., no gene assigned.
- nitrate [extracellular space] <-> nitrate [periplasm]. NITRATEtex, no gene assigned.
- 2 ubiquinol-10 + oxygen -> 2 ubiquinone-10 + 2 H2O in the cytosol. RXN-20992, no gene assigned.
- NADH [cytosol] + 5 H+ [cytosol] + ubiquinone-10 [cytosol] <-> ubiquinol-10 [cytosol] + NAD+ [cytosol] + 4 H+ [extracellular space]. NADH dehydrogenase (ubiquinone-8 ), encoded by SPO2786 and SPO2785 and SPO2782 and nuoG and nuoH and nuoI and SPO2767 and nuoK and nuoL and SPO2764 and nuoN.
- dCMP + H2O -> 2'-deoxycytidine + phosphate in the cytosol. 2'-Deoxycytidine 5'-monophosphate phosphohydrolase, encoded by SPO2028.
- 7,8-dihydropteroate + FADH2 -> tetrahydropteroate + FAD + H+ in the cytosol. RXN2DNV-42, encoded by folP.
- D-ribofuranose [extracellular space] <-> D-ribofuranose [periplasm]. RIBOSEtex, no gene assigned.
- ATP [cytosol] + D-ribofuranose [periplasm] + H2O [cytosol] -> ADP [cytosol] + H+ [cytosol] + phosphate [cytosol] + D-ribofuranose [cytosol]. TRANS-RXN-332, no gene assigned.
- CoA + 7-hydroxylaurate + ATP -> 7-hydroxylauroyl-CoA + diphosphate + AMP in the cytosol. butanoate:CoA ligase (AMP-forming), encoded by SPO2697 or SPOA0287 or SPO0778.
- 2-heptaprenylphenol + oxygen + NADPH + H+ -> 3-(all-trans-heptaprenyl)benzene-1,2-diol + H2O + NADP+ in the cytosol. RXN-9224, encoded by ubiB.
- adenosylcobinamide-GDP + 4-methylphenyl ribotide phosphate -> 4-methylphenyl-Coβ-adenosylcobamide 5'-phosphate + GMP + H+ in the cytosol. RXN-19297, encoded by cobS.
- UDP-2-acetamido-2,3-dideoxy-3-{[(3R)-3-hydroxyhexadecanoyl]amino}-α-D-glucopyranose + H2O -> UDP-3-N-[(3R)-3-hydroxyhexanoyl]-α-3-amino-3-deoxy-D-glucosamine + acetate in the cytosol. RXN2B4Q-49, encoded by lpxC.
- citraconate + H2O -> (2R,3S)-3-methylmalate in the cytosol. RXN-7744, encoded by SPO0217.
- 2 {β-D-GlcNAc-(1→4)-3-O-[L-Ala-γ-D-iGln-(6-N-β-D-Asn)-L-Lys-D-Ala]-Mur2Ac}-PP-Und <-> H+ + a nascent peptidoglycan dimer (E. faecium, tetrapeptide) + di-trans,octa-cis-undecaprenyl diphosphate in the cytosol. RXN-11348, encoded by mtgA.
- 2 {β-D-GlcNAc-(1→4)-3-O-[L-Ala-γ-D-iGln-(6-N-β-D-Asn)-L-Lys-D-Ala-D-Ala]-Mur2Ac}-PP-Und <-> H+ + a peptidoglycan dimer (E. faeciums) + di-trans,octa-cis-undecaprenyl diphosphate in the cytosol. RXN-11350, encoded by mtgA.
- 2 a peptidoglycan dimer (E. faeciums) + H+ -> a peptidoglycan tetramer with a D,D cross-link (Enterococcus faecium) + D-alanine in the cytosol. RXN-11351, encoded by dacB or SPO2739.
- N-acetyl-muramoyl-(L-alanyl-γ-D-glutamyl-L-lysyl-D-alanyl-D-alanine) + H2O <-> N-acetyl-muramoyl-(L-alanyl-γ-D-glutamyl-L-lysyl-D-alanine) + D-alanine in the cytosol. RXN-19256, encoded by dacB or SPO2739.
- L-alanyl-γ-D-glutamyl-L-lysyl-D-alanyl-D-alanine + H2O <-> L-alanyl-γ-D-glutamyl-L-lysyl-D-alanine + D-alanine in the cytosol. RXN-19253, encoded by dacB or SPO2739.
- Nα,Nε-diacetyl-lysyl-D-alanyl-D-alanine + H2O <-> Nα,Nε-diacetyl-lysyl-D-alanine + D-alanine + H+ in the cytosol. RXN-19249, encoded by dacB or SPO2739.
- 2 {β-D-GlcNAc-(1→4)-3-O-[L-Ala-γ-D-iGln-(6-N-Gly5)-L-Lys-D-Ala-D-Ala]-Mur2Ac}-PP-Und <-> H+ + di-trans,octa-cis-undecaprenyl diphosphate + a peptidoglycan dimer (S. aureus) in the cytosol. RXN-11291, encoded by mtgA.
- 2 a peptidoglycan dimer (S. aureus) -> a peptidoglycan with D,D cross-link (S. aureus) + D-alanine in the cytosol. RXN-11065, encoded by dacB or SPO2739.
- UDP-N-acetyl-alpha-D-muramoyl-L-alanyl-gamma-D-glutamyl-meso-2,6-diaminopimelate + D-alanyl-D-lactate + ATP -> UDP-N-acetyl-α-D-muramoyl-L-alanyl-γ-D-glutamyl-meso-2,6-diaminopimeloyl-D-alanyl-D-lactate + ADP + phosphate + H+ in the cytosol. RXN-22608, encoded by SPO1183.
- UDP-N-acetyl-α-D-muramoyl-L-alanyl-γ-D-glutamyl-meso-2,6-diaminopimeloyl-D-alanyl-D-lactate + di-trans,octa-cis-undecaprenyl phosphate -> Und-PP-Mur2Ac-L-Ala-γ-D-Glu-DAP-D-Ala-D-Lac + UMP in the cytosol. RXN-22610, encoded by mraY.
- (9Z,12Z,15Z,18Z)-3-oxotetracosatetraenoyl-CoA + NADPH + H+ -> (3R,9Z,12Z,15Z,18Z)-3-hydroxytetracosatetraenoyl-CoA + NADP+ in the cytosol. RXN-17109, no gene assigned.
- (3R,9Z,12Z,15Z,18Z)-3-hydroxytetracosatetraenoyl-CoA -> (2E,9Z,12Z,15Z,18Z)-tetracosapentaenoyl-CoA + H2O in the cytosol. RXN-17110, no gene assigned.
- all-trans-hexaprenyl diphosphate + 4-aminobenzoate -> 3-all trans-hexaprenyl-4-aminobenzoate + diphosphate in the cytosol. p-aminobenzoate:hexaprenyldiphosphate heaxaprenyltransferase, encoded by ubiA.
- tryptamine + H2O + oxygen -> ammonium + (indol-3-yl)acetaldehyde + hydrogen peroxide in the cytosol. Tryptamine:oxygen oxidoreductase(deaminating)(flavin-containing), encoded by SPO3597.
- D-firefly luciferyl-CoA + H2O -> D-firefly luciferin + CoA + H+ in the cytosol. RXN-18840, encoded by SPO0435 or SPO1958.
- 2''-O-acetyl-ADP-ribose <-> 3''-O-acetyl-ADP-ribose in the cytosol. RXN-19921, no gene assigned.
- S-adenosyl-L-methionine + demethylmenaquinol-8 -> menaquinol-8 + H+ + S-adenosyl-L-homocysteine in the cytosol. S-adenosylmethione:2-demthylmenaquinole methyltransferase (menaquinone 8), encoded by ubiE.
- arsenous acid <-> arsenite + H+ in the cytosol. RXN-22315, no gene assigned.
- arsenite <-> arsenite2- + H+ in the cytosol. RXN-22316, no gene assigned.
- arsenite2- <-> arsenite3- + H+ in the cytosol. RXN-22317, no gene assigned.
- 2,2-dichloroacetate + H2O -> glyoxylate + 2 chloride + 2 H+ in the cytosol. RXN-19609, encoded by SPO3306 or SPO0563 or gstA.
- (6R)-L-erythro-6,7-dihydrobiopterin -> L-erythro-7,8-dihydrobiopterin in the cytosol. RXN-21000, no gene assigned.
- (3R)-hydroxy- 5-cis, 7-trans-tetradecadienoyl-CoA <-> 2-trans, 5-cis, 7-trans-tetradecatrienoyl-CoA + H2O in the cytosol. RXN-14797, encoded by SPO3152 or SPO0814.
- a nascent peptidoglycan with (L-alanyl-γ-D-glutamyl-meso-2,6-diaminopimelate) tripeptide -> a mature peptidoglycan with (L-alanyl-γ-D-glutamyl-meso-2,6-diaminopimelate) tripeptide + di-trans,octa-cis-undecaprenyl diphosphate + H+ in the cytosol. RXN-16688, no gene assigned.
- 4-guanidinobutyramide + H2O -> ammonium + 4-guanidinobutanoate in the cytosol. 4-Guanidinobutanamide amidohydrolase, encoded by SPO2527 or SPO2583 or SPO3418.
- (R)-adrenaline + H2O + oxygen -> 3,4-dihydroxyphenylglycolaldehyde + methylamine + hydrogen peroxide in the cytosol. 4-[(1R)-1-Hydroxy-2-(methylamino)ethyl]-1,2-benzenediol:oxygen, encoded by SPO3597.
- 4-nitrophenyl palmitate + H2O -> 4-nitrophenol + palmitate + 2 H+ in the cytosol. RXN-20739, encoded by SPO0435.
- pyrazinamide + H2O -> ammonium + pyrazine-2-carboxylate in the cytosol. PYRAZIN-RXN, encoded by pncA.
- D-cysteine -> hydrogen sulfide + 2-aminoprop-2-enoate in the cytosol. RXN-19381, encoded by SPOA0158.
- UDP-alpha-D-glucose <-> UDP-α-D-galactose in the cytosol. UDPglucose 4-epimerase, no gene assigned.
- 2-amino-4-[5-(2-amino-2-carboxylatoethyl)-2-hydroxyphenyl]pentanedioate -> 2-amino-4-[3-(2-amino-2-carboxylatoethyl)-6-oxocyclohexa-1,4-dien-1-yl]pentanedioate in the cytosol. RXN-11178, no gene assigned.
- 2-amino-4-[3-(2-amino-2-carboxylatoethyl)-6-oxocyclohexa-1,4-dien-1-yl]pentanedioate -> 6-(2-amino-2-carboxylatoethyl)-1,2,3,4-tetrahydroquinoline-2,4-dicarboxylate + H2O + H+ in the cytosol. RXN-11179, no gene assigned.
- 6-(2-amino-2-carboxylatoethyl)-1,2,3,4-tetrahydroquinoline-2,4-dicarboxylate + oxygen -> 6-(2-amino-2-carboxylatoethyl)-7-hydroxy-8-oxo-1,2,3,4,7,8-hexahydroquinoline-2,4-dicarboxylate in the cytosol. RXN-11180, no gene assigned.
- protoheme + geranylgeranyl diphosphate + H2O -> ferroheme oP2 + diphosphate in the cytosol. RXN-20645, encoded by cyoE.
- hydrosulfide <-> sulfide(2-) + H+ in the cytosol. RXN-22287, no gene assigned.
- (8S)-3',8-cyclo-7,8-dihydroguanosine 5'-triphosphate -> cyclic pyranopterin phosphate + diphosphate in the cytosol. RXN-17809, encoded by moaC.
- beta-nicotinate D-ribonucleotide + 5-methylbenzimidazole -> 5-methylbenzimidazole ribotide phosphate + nicotinate + H+ in the cytosol. RXN-19306, encoded by cobT.
- adenosylcobinamide-GDP + 5-methylbenzimidazole ribotide phosphate -> Coα-[α-(5-methylbenzimidazolyl)]-Coβ-adenosylcobamide 5'-phosphate + GMP + H+ in the cytosol. RXN-19307, encoded by cobS.
- Coα-[α-(5-methylbenzimidazolyl)]-Coβ-adenosylcobamide 5'-phosphate + H2O -> Coα-[α-(5-methylbenzimidazolyl)]-Coβ-adenosylcobamide + phosphate in the cytosol. RXN-19324, no gene assigned.
- S-adenosyl-L-methionine + demethylmenaquinol-9 -> menaquinol-9 + S-adenosyl-L-homocysteine + H+ in the cytosol. RXN-9205, encoded by ubiE.
- UDP-3-O-[(3R)-3-hydroxy-13-methyltetradecanoyl]-N-acetyl-α-D-glucosamine + H2O -> UDP-3-O-[(3R)-3-hydroxy-13-methyltetradecanoyl]-α-D-glucosamine + acetate in the cytosol. RXN-22242, encoded by lpxC.
- tyramine + oxygen + H2O -> (4-hydroxyphenyl)acetaldehyde + ammonium + hydrogen peroxide in the cytosol. Tyramine:oxygen oxidoreductase(deaminating)(flavin-containing), encoded by SPO3597.
- 3-hydroxybenzaldehyde + NADP+ + H2O <-> 3-hydroxybenzoate + NADPH + 2 H+ in the cytosol. 3-hydroxybenzaldehyde:NADP+ oxidoreductase, no gene assigned.
- 3-hydroxybenzoate + NADH + oxygen + H+ -> gentisate + NAD+ + H2O in the cytosol. 3-hydroxybenzoate,NADH:oxygen oxidoreductase (6-hydroxylating) (EC 1.14.13.24), encoded by SPO3692.
- NADPH + H2O -> (S)-NADPHX in the cytosol. RXN-20457, no gene assigned.
- D-galactonate -> H2O + 2-dehydro-3-deoxy-D-galactonate in the cytosol. D-Galactonate hydro-lyase, encoded by SPOA0245.
- 2-dehydro-3-deoxy-D-galactonate + ATP <-> 2-dehydro-3-deoxy-D-galactonate 6-phosphate + ADP + H+ in the cytosol. ATP:2-dehydro-3-deoxy-galactonokinase (EC 2.7.1.178), encoded by SPO0785.
- 2-dehydro-3-deoxy-D-galactonate 6-phosphate -> D-glyceraldehyde 3-phosphate + pyruvate in the cytosol. 2-Dehydro-3-deoxy-D-galactonate-6-phosphate, no gene assigned.